Biosynthesis of cofactors - Penicillium psychrofluorescens
KEGG pathway ppsf01240
Organism: Penicillium psychrofluorescens (Eukaryotes > Fungi > Ascomycetes > Eurotiomycetes)
Genes are placed on KEGG's reference pathway by orthology. The organism may not use every step.
Only part of this genome's gene assignments is listed here.
Class: Pathway map

[Heme biosynthesis, animals and fungi, glycine => heme (module M00868, complete in this genome)]
Step 1: Glycine => 5-Aminolevulinate. Succinyl-CoA + Glycine <=> 5-Aminolevulinate + CoA + CO2 (R00830, EC 2.3.1.37). Catalysed by 5-aminolevulinate synthase: hemA (300792480).
Step 2: 5-Aminolevulinate => Porphobilinogen. 2 5-Aminolevulinate <=> Porphobilinogen + 2 H2O (R00036, EC 4.2.1.24). Catalysed by porphobilinogen synthase: PFLUO_LOCUS4222 (300790034).
Step 3: Porphobilinogen => Hydroxymethylbilane. 4 Porphobilinogen + H2O <=> Hydroxymethylbilane + 4 Ammonia (R00084, EC 2.5.1.61). Catalysed by hydroxymethylbilane synthase: PFLUO_LOCUS5176 (300791092).
Step 4: Hydroxymethylbilane => Uroporphyrinogen III. Hydroxymethylbilane <=> Uroporphyrinogen III + H2O (R03165, EC 4.2.1.75). Catalysed by uroporphyrinogen-III synthase: PFLUO_LOCUS8705 (300795013).
Step 5: Uroporphyrinogen III => Coproporphyrinogen III. Uroporphyrinogen III <=> Coproporphyrinogen III + 4 CO2 (R03197, EC 4.1.1.37). Catalysed by uroporphyrinogen decarboxylase: PFLUO_LOCUS7210 (300793353).
Step 6: Coproporphyrinogen III => Protoporphyrinogen IX. Coproporphyrinogen III + Oxygen <=> Protoporphyrinogen IX + 2 CO2 + 2 H2O (R03220, EC 1.3.3.3). Catalysed by coproporphyrinogen III oxidase: hem13 (300792633).
Step 7: Protoporphyrinogen IX => Protoporphyrin. Protoporphyrinogen IX + 3 Oxygen <=> Protoporphyrin + 3 Hydrogen peroxide (R03222, EC 1.3.3.4). Catalysed by protoporphyrinogen/coproporphyrinogen III oxidase: hem14 (300792703).
Step 8: Protoporphyrin => Heme. Protoporphyrin + Fe2+ <=> Heme + 2 H+ (R00310, EC 4.98.1.1). Catalysed by protoporphyrin/coproporphyrin ferrochelatase: PFLUO_LOCUS6207 (300792238).

[Ubiquinone biosynthesis, eukaryotes, 4-hydroxybenzoate + polyprenyl-PP => ubiquinone (module M00128, complete in this genome)]
Step 1: 4-Hydroxybenzoate + all-trans-Polyprenyl diphosphate => 4-Hydroxy-3-polyprenylbenzoate. all-trans-Polyprenyl diphosphate + 4-Hydroxybenzoate <=> 4-Hydroxy-3-polyprenylbenzoate + Diphosphate (R05000, EC 2.5.1.39). Catalysed by 4-hydroxybenzoate polyprenyltransferase: PFLUO_LOCUS8447 (300794726).
Step 2: 4-Hydroxy-3-polyprenylbenzoate => 3,4-Dihydroxy-5-polyprenylbenzoate. Reaction R08770.
Step 3: 3,4-Dihydroxy-5-polyprenylbenzoate => 3-Methoxy-4-hydroxy-5-polyprenylbenzoate. 3,4-Dihydroxy-5-polyprenylbenzoate + S-Adenosyl-L-methionine <=> 3-Methoxy-4-hydroxy-5-polyprenylbenzoate + S-Adenosyl-L-homocysteine (R08771, EC 2.1.1.114). Catalysed by polyprenyldihydroxybenzoate methyltransferase / 3-demethylubiquinol 3-O-methyltransferase: PFLUO_LOCUS6687 (300792770).
Step 4: 3-Methoxy-4-hydroxy-5-polyprenylbenzoate => 2-Polyprenyl-6-methoxyphenol. 3-Methoxy-4-hydroxy-5-polyprenylbenzoate <=> 2-Polyprenyl-6-methoxyphenol + CO2 (R08772, EC 4.1.1.130). Catalysed by 4-hydroxy-3-methoxy-5-polyprenylbenzoate decarboxylase: coq4 (300793329).
Step 5: 2-Polyprenyl-6-methoxyphenol => 2-Methoxy-6-all-trans-polyprenyl-1,4-benzoquinol. Reaction R13426.
Step 6: 2-Methoxy-6-all-trans-polyprenyl-1,4-benzoquinol => 5-Methoxy-2-methyl-3-(all-trans-polyprenyl)benzene-1,4-diol. S-Adenosyl-L-methionine + 2-Methoxy-6-all-trans-polyprenyl-1,4-benzoquinol <=> S-Adenosyl-L-homocysteine + 5-Methoxy-2-methyl-3-(all-trans-polyprenyl)benzene-1,4-diol (R09737, EC 2.1.1.201). Catalysed by 2-methoxy-6-polyprenyl-1,4-benzoquinol methylase: PFLUO_LOCUS3025 (300788704).
Step 7: 5-Methoxy-2-methyl-3-(all-trans-polyprenyl)benzene-1,4-diol => 2-Polyprenyl-3-methyl-6-methoxy-1,4-benzoquinone. Reaction R13456.
Step 8: 2-Polyprenyl-3-methyl-6-methoxy-1,4-benzoquinone => 2-Polyprenyl-3-methyl-5-hydroxy-6-methoxy-1,4-benzoquinone. 2-Polyprenyl-3-methyl-6-methoxy-1,4-benzoquinone + NADH + Oxygen <=> 2-Polyprenyl-3-methyl-5-hydroxy-6-methoxy-1,4-benzoquinone + NAD+ + H2O (R13408, EC 1.14.13.253). Catalysed by 3-demethoxyubiquinone 3-hydroxylase (NADH): PFLUO_LOCUS520 (300791119).
Step 9: 2-Polyprenyl-3-methyl-5-hydroxy-6-methoxy-1,4-benzoquinone => Ubiquinone. 2-Polyprenyl-3-methyl-5-hydroxy-6-methoxy-1,4-benzoquinone + S-Adenosyl-L-methionine <=> Ubiquinone + S-Adenosyl-L-homocysteine (R08781, EC 2.1.1.64). Catalysed by polyprenyldihydroxybenzoate methyltransferase / 3-demethylubiquinol 3-O-methyltransferase: PFLUO_LOCUS6687.

[De novo pyrimidine biosynthesis, glutamine (+ PRPP) => UMP (module M00051, complete in this genome)]
Step 1: L-Glutamine => Carbamoyl phosphate. 2 ATP + L-Glutamine + HCO3- + H2O <=> 2 ADP + Orthophosphate + L-Glutamate + Carbamoyl phosphate (R00575, EC 6.3.5.5). Catalysed by carbamoyl-phosphate synthase large subunit: PFLUO_LOCUS3770 (300789531); carbamoyl-phosphate synthase small subunit: cpa1 (300792104); carbamoyl-phosphate synthase / aspartate carbamoyltransferase: PFLUO_LOCUS7339 (300793495).
Step 2: Carbamoyl phosphate => N-Carbamoyl-L-aspartate. Carbamoyl phosphate + L-Aspartate <=> Orthophosphate + N-Carbamoyl-L-aspartate (R01397, EC 2.1.3.2). Catalysed by carbamoyl-phosphate synthase / aspartate carbamoyltransferase: PFLUO_LOCUS7339.
Step 3: N-Carbamoyl-L-aspartate => (S)-Dihydroorotate. (S)-Dihydroorotate + H2O <=> N-Carbamoyl-L-aspartate (R01993, EC 3.5.2.3). Catalysed by dihydroorotase: PFLUO_LOCUS1236 (300786716).
Step 4: (S)-Dihydroorotate => Orotate. (S)-Dihydroorotate + Quinone <=> Orotate + Hydroquinone (R01868, EC 1.3.5.2). Catalysed by dihydroorotate dehydrogenase: PFLUO_LOCUS3906 (300789682).
Step 5: Orotate + 5-Phospho-alpha-D-ribose 1-diphosphate => Orotidine 5'-phosphate. Orotidine 5'-phosphate + Diphosphate <=> Orotate + 5-Phospho-alpha-D-ribose 1-diphosphate (R01870, EC 2.4.2.10). Catalysed by orotate phosphoribosyltransferase: PFLUO_LOCUS3936 (300789715).
Step 6: Orotidine 5'-phosphate => UMP. Orotidine 5'-phosphate <=> UMP + CO2 (R00965, EC 4.1.1.23). Catalysed by orotidine-5'-phosphate decarboxylase: pyrG (300795448).

[Thiamine biosynthesis, pyridoxal-5P => TMP/thiamine/TPP (module M00898, complete in this genome)]
Step 1: Glycine + NAD+ => ADP-5-ethyl-4-methylthiazole-2-carboxylate. NAD+ + Glycine + [Protein]-L-cysteine <=> ADP-5-ethyl-4-methylthiazole-2-carboxylate + Nicotinamide + [Protein]-dehydroalanine + 3 H2O (R10685, EC 2.4.2.60). Catalysed by cysteine-dependent adenosine diphosphate thiazole synthase: thiA (300795726).
Step 2: ADP-5-ethyl-4-methylthiazole-2-carboxylate => 2-(2-Carboxy-4-methylthiazol-5-yl)ethyl phosphate. Reaction R10711.
Step 3: New starting compound: Pyridoxal phosphate => 4-Amino-2-methyl-5-(phosphooxymethyl)pyrimidine. Pyridoxal phosphate + L-Histidine <=> 4-Amino-2-methyl-5-(phosphooxymethyl)pyrimidine (R10686). Catalysed by pyrimidine precursor biosynthesis enzyme: PFLUO_LOCUS5709 (300791684).
Step 4: 4-Amino-2-methyl-5-(phosphooxymethyl)pyrimidine => 4-Amino-5-hydroxymethyl-2-methylpyrimidine diphosphate. ATP + 4-Amino-2-methyl-5-(phosphooxymethyl)pyrimidine <=> ADP + 4-Amino-5-hydroxymethyl-2-methylpyrimidine diphosphate (R04509, EC 2.7.4.7). Catalysed by hydroxymethylpyrimidine/phosphomethylpyrimidine kinase / thiaminase: PFLUO_LOCUS3860 (300789631).
Step 5: 4-Amino-5-hydroxymethyl-2-methylpyrimidine diphosphate + 2-(2-Carboxy-4-methylthiazol-5-yl)ethyl phosphate => Thiamin monophosphate. 4-Amino-5-hydroxymethyl-2-methylpyrimidine diphosphate + 2-(2-Carboxy-4-methylthiazol-5-yl)ethyl phosphate <=> Thiamin monophosphate + Diphosphate + CO2 (R10712, EC 2.5.1.3). Catalysed by thiamine-phosphate diphosphorylase / hydroxyethylthiazole kinase: PFLUO_LOCUS9506 (300795903).
Step 6: Thiamin monophosphate => Thiamine. Thiamin monophosphate + H2O <=> Thiamine + Orthophosphate (R02135, EC 3.1.3.1). Catalysed by alkaline phosphatase: PFLUO_LOCUS4419 (300790252).
Step 7: Thiamine => Thiamin diphosphate. ATP + Thiamine <=> AMP + Thiamin diphosphate (R00619, EC 2.7.6.2). Catalysed by thiamine pyrophosphokinase: PFLUO_LOCUS6465 (300792524).

[Adenine ribonucleotide biosynthesis, IMP => ADP,ATP (module M00049, complete in this genome)]
Step 1: IMP => N6-(1,2-Dicarboxyethyl)-AMP. GTP + IMP + L-Aspartate <=> GDP + Orthophosphate + N6-(1,2-Dicarboxyethyl)-AMP (R01135, EC 6.3.4.4). Catalysed by adenylosuccinate synthase: adB (300786584).
Step 2: N6-(1,2-Dicarboxyethyl)-AMP => AMP. N6-(1,2-Dicarboxyethyl)-AMP <=> Fumarate + AMP (R01083, EC 4.3.2.2). Catalysed by adenylosuccinate lyase: ade13 (300789807).
Step 3: AMP => ADP. ATP + AMP <=> 2 ADP (R00127, EC 2.7.4.3). Catalysed by adenylate kinase: PFLUO_LOCUS8414 (300794690). Alternatively: Nucleoside triphosphate + AMP <=> NDP + ADP (R00333, EC 2.7.4.10). Catalysed by nucleoside-triphosphate--adenylate kinase: PFLUO_LOCUS7165 (300793302).
Step 4: ADP => ATP. ATP + NDP <=> ADP + Nucleoside triphosphate (R00331, EC 2.7.4.6). Catalysed by nucleoside-diphosphate kinase: PFLUO_LOCUS5562 (300791521).

[Pyrimidine ribonucleotide biosynthesis, UMP => UDP/UTP,CDP/CTP (module M00052, complete in this genome)]
Step 1: UMP <=> UDP. ATP + UMP <=> ADP + UDP (R00158, EC 2.7.4.14). Catalysed by UMP-CMP kinase: ura6 (300788392).
Step 2: UDP <=> UTP. ATP + UDP <=> ADP + UTP (R00156, EC 2.7.4.6). Catalysed by nucleoside-diphosphate kinase: PFLUO_LOCUS5562.
Step 3: UTP => CTP. ATP + UTP + Ammonia <=> ADP + Orthophosphate + CTP (R00571, EC 6.3.4.2). Catalysed by CTP synthase: PFLUO_LOCUS7430 (300793597). Alternatively: ATP + UTP + L-Glutamine + H2O <=> ADP + Orthophosphate + CTP + L-Glutamate (R00573, EC 6.3.4.2). Catalysed by CTP synthase: PFLUO_LOCUS7430.
Step 4: CTP <=> CDP. ATP + CDP <=> ADP + CTP (R00570, EC 2.7.4.6). Catalysed by nucleoside-diphosphate kinase: PFLUO_LOCUS5562.

[Molybdenum cofactor biosynthesis, GTP => molybdenum cofactor (module M00880, complete in this genome)]
Step 1: GTP => (8S)-3',8-Cyclo-7,8-dihydroguanosine 5'-triphosphate. GTP + S-Adenosyl-L-methionine + Reduced acceptor <=> (8S)-3',8-Cyclo-7,8-dihydroguanosine 5'-triphosphate + 5'-Deoxyadenosine + L-Methionine + Acceptor (R09394, EC 4.1.99.22). Catalysed by GTP 3',8-cyclase: PFLUO_LOCUS9608 (300796016).
Step 2: (8S)-3',8-Cyclo-7,8-dihydroguanosine 5'-triphosphate => Precursor Z. (8S)-3',8-Cyclo-7,8-dihydroguanosine 5'-triphosphate + H2O <=> Precursor Z + Diphosphate (R11372, EC 4.6.1.17). Catalysed by cyclic pyranopterin monophosphate synthase: PFLUO_LOCUS9607 (300796015).
Step 3: Precursor Z => Molybdopterin. Precursor Z + 2 Thiocarboxy-[sulfur-carrier protein] <=> Molybdopterin + 2 Sulfur-carrier protein (R09395, EC 2.8.1.12). Catalysed by molybdopterin synthase catalytic subunit: PFLUO_LOCUS266 (300788297).
Step 4: Molybdopterin => Adenylated molybdopterin. ATP + Molybdopterin <=> Diphosphate + Adenylated molybdopterin (R09726, EC 2.7.7.75). Catalysed by gephyrin: PFLUO_LOCUS7673 (300793866).
Step 5: Adenylated molybdopterin => Molybdoenzyme molybdenum cofactor. Adenylated molybdopterin + Molybdate <=> Molybdoenzyme molybdenum cofactor + AMP + H2O (R09735, EC 2.10.1.1). Catalysed by gephyrin: PFLUO_LOCUS7673.

[Biotin biosynthesis, pimeloyl-ACP/CoA => biotin (module M00123, complete in this genome)]
Step 1: Pimeloyl-[acyl-carrier protein] => 8-Amino-7-oxononanoate. Pimeloyl-[acyl-carrier protein] + L-Alanine <=> 8-Amino-7-oxononanoate + Acyl-carrier protein + CO2 (R10124, EC 2.3.1.47). Catalysed by 8-amino-7-oxononanoate synthase: PFLUO_LOCUS3146 (300788838).
Step 2: New starting compound: Pimeloyl-CoA => 8-Amino-7-oxononanoate. Pimeloyl-CoA + L-Alanine <=> 8-Amino-7-oxononanoate + CoA + CO2 (R03210, EC 2.3.1.47). Catalysed by 8-amino-7-oxononanoate synthase: PFLUO_LOCUS3146.
Step 3: 8-Amino-7-oxononanoate => 7,8-Diaminononanoate. Reaction R03231.
Step 4: 7,8-Diaminononanoate => Dethiobiotin. Reaction R03182.
Step 5: Dethiobiotin => Biotin. Dethiobiotin + Sulfur donor + 2 S-Adenosyl-L-methionine + 2 e- + 2 H+ <=> Biotin + 2 L-Methionine + 2 5'-Deoxyadenosine (R01078, EC 2.8.1.6). Catalysed by biotin synthase: PFLUO_LOCUS2774 (300788424).

[Glutathione biosynthesis, glutamate => glutathione (module M00118, complete in this genome)]
Step 1: L-Glutamate => gamma-L-Glutamyl-L-cysteine. ATP + L-Glutamate + L-Cysteine <=> ADP + Orthophosphate + gamma-L-Glutamyl-L-cysteine (R00894, EC 6.3.2.2). Catalysed by glutamate---cysteine ligase catalytic subunit: PFLUO_LOCUS2137 (300787717); glutamate---cysteine ligase regulatory subunit: PFLUO_LOCUS2116 (300787694).
Step 2: gamma-L-Glutamyl-L-cysteine => Glutathione. ATP + gamma-L-Glutamyl-L-cysteine + Glycine <=> ADP + Orthophosphate + Glutathione (R00497, EC 6.3.2.3). Catalysed by glutathione synthase: PFLUO_LOCUS5816 (300791803), PFLUO_LOCUS6074 (300792090).

[Lipoic acid biosynthesis, eukaryotes, octanoyl-ACP => dihydrolipoyl-H (module M00882, complete in this genome)]
Step 1: Octanoyl-[acp] => [Glycine cleavage system H]-N6-octanoyl-L-lysine. Octanoyl-[acp] + Glycine cleavage system H <=> [Glycine cleavage system H]-N6-octanoyl-L-lysine + Acyl-carrier protein (R12428, EC 2.3.1.181). Catalysed by lipoyl(octanoyl) transferase 2: PFLUO_LOCUS685 (300792951).
Step 2: [Glycine cleavage system H]-N6-octanoyl-L-lysine => Dihydrolipoylprotein. [Glycine cleavage system H]-N6-octanoyl-L-lysine + [Fe-S] cluster scaffold protein carrying a [4Fe-4S]2+ cluster + 2 S-Adenosyl-L-methionine + 2 Reduced [2Fe-2S] ferredoxin + 8 H+ <=> Dihydrolipoylprotein + [Fe-S] cluster scaffold protein + 2 Hydrogen sulfide + 4 Fe2+ + 2 L-Methionine + 2 5'-Deoxyadenosine + 2 Oxidized [2Fe-2S] ferredoxin (R12424, EC 2.8.1.8). Catalysed by lipoyl synthase: PFLUO_LOCUS698 (300793095).

[Riboflavin biosynthesis, plants and bacteria, GTP => riboflavin/FMN/FAD (module M00125, partly present)]
Step 1: GTP => 2,5-Diamino-6-(5-phospho-D-ribosylamino)pyrimidin-4(3H)-one. GTP + 4 H2O <=> Formate + 2,5-Diamino-6-(5-phospho-D-ribosylamino)pyrimidin-4(3H)-one + 2 Orthophosphate (R00425, EC 3.5.4.25). Catalysed by GTP cyclohydrolase II: PFLUO_LOCUS5461 (300791409).
Step 2: 2,5-Diamino-6-(5-phospho-D-ribosylamino)pyrimidin-4(3H)-one => 5-Amino-6-(5'-phosphoribosylamino)uracil. Reaction R03459.
Step 3: 5-Amino-6-(5'-phosphoribosylamino)uracil => 5-Amino-6-(5'-phospho-D-ribitylamino)uracil. Reaction R03458.
Step 4: 5-Amino-6-(5'-phospho-D-ribitylamino)uracil => 5-Amino-6-(1-D-ribitylamino)uracil. Reaction R07280.
Step 5: New starting compound: D-Ribulose 5-phosphate => L-3,4-Dihydroxybutan-2-one 4-phosphate. D-Ribulose 5-phosphate <=> L-3,4-Dihydroxybutan-2-one 4-phosphate + Formate (R07281, EC 4.1.99.12). Catalysed by 3,4-dihydroxy 2-butanone 4-phosphate synthase: PFLUO_LOCUS8653 (300794955).
Step 6: 5-Amino-6-(1-D-ribitylamino)uracil + L-3,4-Dihydroxybutan-2-one 4-phosphate => 6,7-Dimethyl-8-(D-ribityl)lumazine. 5-Amino-6-(1-D-ribitylamino)uracil + L-3,4-Dihydroxybutan-2-one 4-phosphate <=> 6,7-Dimethyl-8-(D-ribityl)lumazine + 2 H2O + Orthophosphate (R04457, EC 2.5.1.78). Catalysed by 6,7-dimethyl-8-ribityllumazine synthase: PFLUO_LOCUS1961 (300787521).
Step 7: 6,7-Dimethyl-8-(D-ribityl)lumazine => Riboflavin. 2 6,7-Dimethyl-8-(D-ribityl)lumazine <=> Riboflavin + 5-Amino-6-(1-D-ribitylamino)uracil (R00066, EC 2.5.1.9). Catalysed by riboflavin synthase: PFLUO_LOCUS1844 (300787391).
Step 8: Riboflavin => FMN. ATP + Riboflavin <=> ADP + FMN (R00549, EC 2.7.1.26). Catalysed by riboflavin kinase: fmn1 (300795619).
Step 9: FMN => FAD. ATP + FMN <=> Diphosphate + FAD (R00161, EC 2.7.7.2). Catalysed by FAD synthetase: PFLUO_LOCUS7365 (300793524).

[Siroheme biosynthesis, glutamyl-tRNA => siroheme (module M00846, partly present)]
Step 1: L-Glutamyl-tRNA(Glu) => (S)-4-Amino-5-oxopentanoate. Reaction R04109.
Step 2: (S)-4-Amino-5-oxopentanoate => 5-Aminolevulinate. Reaction R02272.
Step 3: 5-Aminolevulinate => Porphobilinogen. Reaction R00036 (PFLUO_LOCUS4222), as in step 2 of module M00868.
Step 4: Porphobilinogen => Hydroxymethylbilane. Reaction R00084 (PFLUO_LOCUS5176), as in step 3 of module M00868.
Step 5: Hydroxymethylbilane => Uroporphyrinogen III. Reaction R03165 (PFLUO_LOCUS8705), as in step 4 of module M00868.
Step 6: Uroporphyrinogen III => Precorrin 2. 2 S-Adenosyl-L-methionine + Uroporphyrinogen III <=> 2 S-Adenosyl-L-homocysteine + Precorrin 2 (R03194, EC 2.1.1.107). Catalysed by uroporphyrin-III C-methyltransferase: PFLUO_LOCUS693 (300793040).
Step 7: Precorrin 2 => Sirohydrochlorin. Precorrin 2 + NAD+ <=> Sirohydrochlorin + NADH + H+ (R03947, EC 1.3.1.76). Catalysed by precorrin-2 dehydrogenase / sirohydrochlorin ferrochelatase: PFLUO_LOCUS8340 (300794608).
Step 8: Sirohydrochlorin => Siroheme. Siroheme + 2 H+ <=> Fe2+ + Sirohydrochlorin (R02864, EC 4.99.1.4). Catalysed by precorrin-2 dehydrogenase / sirohydrochlorin ferrochelatase: PFLUO_LOCUS8340.

[Heme biosynthesis, bacteria, glutamyl-tRNA => coproporphyrin III => heme (module M00926, partly present)]
Step 1: L-Glutamyl-tRNA(Glu) => (S)-4-Amino-5-oxopentanoate. Reaction R04109.
Step 2: (S)-4-Amino-5-oxopentanoate => 5-Aminolevulinate. Reaction R02272.
Step 3: 5-Aminolevulinate => Porphobilinogen. Reaction R00036 (PFLUO_LOCUS4222), as in step 2 of module M00868.
Step 4: Porphobilinogen => Hydroxymethylbilane. Reaction R00084 (PFLUO_LOCUS5176), as in step 3 of module M00868.
Step 5: Hydroxymethylbilane => Uroporphyrinogen III. Reaction R03165 (PFLUO_LOCUS8705), as in step 4 of module M00868.
Step 6: Uroporphyrinogen III => Coproporphyrinogen III. Reaction R03197 (PFLUO_LOCUS7210), as in step 5 of module M00868.
Step 7: Coproporphyrinogen III => Coproporphyrin III. Coproporphyrinogen III + 3 Oxygen <=> Coproporphyrin III + 3 Hydrogen peroxide (R04178, EC 1.3.3.15). Catalysed by protoporphyrinogen/coproporphyrinogen III oxidase: hem14.
Step 8: Coproporphyrin III => Fe-coproporphyrin III. Fe-coproporphyrin III + 2 H+ <=> Coproporphyrin III + Fe2+ (R11329, EC 4.99.1.9). Catalysed by protoporphyrin/coproporphyrin ferrochelatase: PFLUO_LOCUS6207.
Step 9: Fe-coproporphyrin III => Heme. Reaction R11522.

[NAD biosynthesis, tryptophan => quinolinate => NAD (module M00912, partly present)]
Step 1: L-Tryptophan => L-Formylkynurenine. L-Tryptophan + Oxygen <=> L-Formylkynurenine (R00678, EC 1.13.11.52). Catalysed by indoleamine 2,3-dioxygenase: PFLUO_LOCUS2179 (300787763), PFLUO_LOCUS3501 (300789233), PFLUO_LOCUS4645 (300790503).
Step 2: L-Formylkynurenine => L-Kynurenine. Reaction R01959.
Step 3: L-Kynurenine => 3-Hydroxy-L-kynurenine. Reaction R01960.
Step 4: 3-Hydroxy-L-kynurenine => 3-Hydroxyanthranilate. 3-Hydroxy-L-kynurenine + H2O <=> 3-Hydroxyanthranilate + L-Alanine (R02668, EC 3.7.1.3). Catalysed by kynureninase: bna5-1 (300789588), PFLUO_LOCUS4644 (300790502).
Step 5: 3-Hydroxyanthranilate => 2-Amino-3-carboxymuconate semialdehyde. 3-Hydroxyanthranilate + Oxygen <=> 2-Amino-3-carboxymuconate semialdehyde (R02665, EC 1.13.11.6). Catalysed by 3-hydroxyanthranilate 3,4-dioxygenase: PFLUO_LOCUS2012 (300787579), PFLUO_LOCUS6661 (300792742).
Step 6: 2-Amino-3-carboxymuconate semialdehyde => Quinolinate. Quinolinate + H2O <=> 2-Amino-3-carboxymuconate semialdehyde (R04293). Non-enzymatic.
Step 7: Quinolinate => Nicotinate D-ribonucleotide. Nicotinate D-ribonucleotide + Diphosphate + CO2 <=> Quinolinate + 5-Phospho-alpha-D-ribose 1-diphosphate (R03348, EC 2.4.2.19). Catalysed by nicotinate-nucleotide pyrophosphorylase (carboxylating): PFLUO_LOCUS806 (300794296).
Step 8: Nicotinate D-ribonucleotide => Deamino-NAD+. ATP + Nicotinate D-ribonucleotide <=> Diphosphate + Deamino-NAD+ (R03005, EC 2.7.7.1, 2.7.7.18). Catalysed by nicotinamide mononucleotide adenylyltransferase: PFLUO_LOCUS3027 (300788706).
Step 9: Deamino-NAD+ => NAD+. ATP + Deamino-NAD+ + L-Glutamine + H2O <=> AMP + Diphosphate + NAD+ + L-Glutamate (R00257, EC 6.3.5.1). Catalysed by NAD+ synthase (glutamine-hydrolysing): PFLUO_LOCUS5544 (300791501).

[Ascorbate biosynthesis, animals, glucose-1P => ascorbate (module M00129, partly present)]
Step 1: D-Glucose 1-phosphate => UDP-glucose. UTP + D-Glucose 1-phosphate <=> Diphosphate + UDP-glucose (R00289, EC 2.7.7.9). Catalysed by UTP--glucose-1-phosphate uridylyltransferase: ugp1 (300789190).
Step 2: UDP-glucose => UDP-glucuronate. UDP-glucose + H2O + 2 NAD+ <=> UDP-glucuronate + 2 NADH + 2 H+ (R00286, EC 1.1.1.22). Catalysed by UDPglucose 6-dehydrogenase: ugd1 (300786785).
Step 3: UDP-glucuronate => beta-D-Glucuronoside. Reaction R01383.
Step 4: beta-D-Glucuronoside => D-Glucuronate. Reaction R01478.
Step 5: D-Glucuronate => L-Gulonate. L-Gulonate + NADP+ <=> D-Glucuronate + NADPH + H+ (R01481, EC 1.1.1.2). Catalysed by alcohol dehydrogenase (NADP+): PFLUO_LOCUS1790 (300787331), PFLUO_LOCUS3489 (300789218), PFLUO_LOCUS453 (300790375), PFLUO_LOCUS5623 (300791589), PFLUO_LOCUS6143 (300792167), PFLUO_LOCUS7704 (300793901).
Step 6: L-Gulonate => L-Gulono-1,4-lactone. L-Gulono-1,4-lactone + H2O <=> L-Gulonate (R02933, EC 3.1.1.17). Catalysed by gluconolactonase: PFLUO_LOCUS2295 (300787892), PFLUO_LOCUS8281 (300794542).
Step 7: L-Gulono-1,4-lactone => Ascorbate. Reaction R03184 then R00647 or R10053.

[Pantothenate biosynthesis, valine/L-aspartate => pantothenate (module M00119, partly present)]
Step 1: L-Valine <=> 3-Methyl-2-oxobutanoic acid. L-Valine + 2-Oxoglutarate <=> 3-Methyl-2-oxobutanoic acid + L-Glutamate (R01214, EC 2.6.1.42). Catalysed by branched-chain amino acid aminotransferase: PFLUO_LOCUS103 (300786487), PFLUO_LOCUS3823 (300789590), PFLUO_LOCUS62 (300792229), PFLUO_LOCUS8468 (300794749).
Step 2: 3-Methyl-2-oxobutanoic acid => 2-Dehydropantoate. 5,10-Methylenetetrahydrofolate + 3-Methyl-2-oxobutanoic acid + H2O <=> Tetrahydrofolate + 2-Dehydropantoate (R01226, EC 2.1.2.11). Catalysed by 3-methyl-2-oxobutanoate hydroxymethyltransferase: PFLUO_LOCUS75 (300793673).
Step 3: 2-Dehydropantoate => (R)-Pantoate. (R)-Pantoate + NADP+ <=> 2-Dehydropantoate + NADPH + H+ (R02472, EC 1.1.1.169). Catalysed by 2-dehydropantoate 2-reductase: PFLUO_LOCUS721 (300793352).
Step 4: New starting compound: L-Aspartate => beta-Alanine. Reaction R00489.
Step 5: (R)-Pantoate + beta-Alanine => Pantothenate. ATP + (R)-Pantoate + beta-Alanine <=> AMP + Diphosphate + Pantothenate (R02473, EC 6.3.2.1). Catalysed by pantoate--beta-alanine ligase: PFLUO_LOCUS4815 (300790692).

[Coenzyme A biosynthesis, pantothenate => CoA (module M00120, partly present)]
Step 1: Pantothenate => D-4'-Phosphopantothenate. ATP + Pantothenate <=> ADP + D-4'-Phosphopantothenate (R03018, EC 2.7.1.33). Catalysed by type II pantothenate kinase: PFLUO_LOCUS245 (300788064).
Step 2: D-4'-Phosphopantothenate => (R)-4'-Phosphopantothenoyl-L-cysteine. ATP + D-4'-Phosphopantothenate + L-Cysteine <=> AMP + Diphosphate + (R)-4'-Phosphopantothenoyl-L-cysteine (R04230, EC 6.3.2.51). Catalysed by phosphopantothenate---cysteine ligase (ATP): PFLUO_LOCUS250 (300788120).
Step 3: (R)-4'-Phosphopantothenoyl-L-cysteine => Pantetheine 4'-phosphate. (R)-4'-Phosphopantothenoyl-L-cysteine <=> Pantetheine 4'-phosphate + CO2 (R03269, EC 4.1.1.36). Catalysed by phosphopantothenoylcysteine decarboxylase: PFLUO_LOCUS8446 (300794725).
Step 4: Pantetheine 4'-phosphate => Dephospho-CoA. Reaction R03035.
Step 5: Dephospho-CoA => CoA. Reaction R00130.

[Further reactions]
- L-Glutamate => L-Glutamyl-tRNA(Glu). tRNA(Glu) + L-Glutamate + ATP <=> L-Glutamyl-tRNA(Glu) + Diphosphate + AMP (R05578, EC 6.1.1.17). Catalysed by glutamyl-tRNA synthetase: PFLUO_LOCUS5569 (300791528), PFLUO_LOCUS7576 (300793758).
- Malonyl-[acp] methyl ester => 3-Ketoglutaryl-[acp] methyl ester. Malonyl-[acp] methyl ester + Malonyl-[acyl-carrier protein] <=> 3-Ketoglutaryl-[acp] methyl ester + CO2 + Acyl-carrier protein (R10115, EC 2.3.1.179). Catalysed by 3-oxoacyl-[acyl-carrier-protein] synthase II: PFLUO_LOCUS9316 (300795692).
- Glutaryl-[acp] methyl ester => 3-Ketopimeloyl-[acp] methyl ester. Glutaryl-[acp] methyl ester + Malonyl-[acyl-carrier protein] <=> 3-Ketopimeloyl-[acp] methyl ester + CO2 + Acyl-carrier protein (R10119, EC 2.3.1.179). Catalysed by 3-oxoacyl-[acyl-carrier-protein] synthase II: PFLUO_LOCUS9316.
- 4-Hydroxy-3-polyprenylbenzoate => 2-Polyprenylphenol. 2-Polyprenylphenol + CO2 <=> 4-Hydroxy-3-polyprenylbenzoate (R04985, EC 4.1.1.98). Catalysed by flavin prenyltransferase: PFLUO_LOCUS2810 (300788465).
- D-Mannose 6-phosphate <=> D-Mannose 1-phosphate (R01818, EC 5.4.2.8). Catalysed by phosphomannomutase: sec53 (300787484).
- D-Mannose 1-phosphate => GDP-mannose. GTP + D-Mannose 1-phosphate <=> Diphosphate + GDP-mannose (R00885, EC 2.7.7.13). Catalysed by mannose-1-phosphate guanylyltransferase: PFLUO_LOCUS2972 (300788644), PFLUO_LOCUS9027 (300795371).
- 6-(Hydroxymethyl)-7,8-dihydropterin => Dihydropteroate. 6-(Hydroxymethyl)-7,8-dihydropterin + 4-Aminobenzoate <=> Dihydropteroate + H2O (R03066, EC 2.5.1.15). Catalysed by 2-amino-4-hydroxy-6-hydroxymethyldihydropteridine diphosphokinase / dihydropteroate synthase: PFLUO_LOCUS3755 (300789514).
- 6-Hydroxymethyl-7,8-dihydropterin diphosphate => Dihydropteroate. 6-Hydroxymethyl-7,8-dihydropterin diphosphate + 4-Aminobenzoate <=> Diphosphate + Dihydropteroate (R03067, EC 2.5.1.15). Catalysed by 2-amino-4-hydroxy-6-hydroxymethyldihydropteridine diphosphokinase / dihydropteroate synthase: PFLUO_LOCUS3755.
- Dihydropteroate => Dihydrofolate. ATP + Dihydropteroate + L-Glutamate <=> ADP + Orthophosphate + Dihydrofolate (R02237, EC 6.3.2.12, 6.3.2.17). Catalysed by folylpolyglutamate synthase: PFLUO_LOCUS8011 (300794243); dihydrofolate synthase: PFLUO_LOCUS8188 (300794438).
- Dihydrofolate <=> Tetrahydrofolate. Tetrahydrofolate + NAD+ <=> Dihydrofolate + NADH + H+ (R00936, EC 1.5.1.3). Catalysed by dihydrofolate reductase: PFLUO_LOCUS9497 (300795892).
- Dihydrofolate <=> Tetrahydrofolate. Tetrahydrofolate + NADP+ <=> Dihydrofolate + NADPH + H+ (R00939, EC 1.5.1.3). Catalysed by dihydrofolate reductase: PFLUO_LOCUS9497.
- 2-Oxo-3-hydroxy-4-phosphobutanoate <=> O-Phospho-4-hydroxy-L-threonine. O-Phospho-4-hydroxy-L-threonine + 2-Oxoglutarate <=> 2-Oxo-3-hydroxy-4-phosphobutanoate + L-Glutamate (R05085, EC 2.6.1.52). Catalysed by phosphoserine aminotransferase: PFLUO_LOCUS3109 (300788797).
- Pyridoxine phosphate => Pyridoxal phosphate. Pyridoxine phosphate + Oxygen <=> Hydrogen peroxide + Pyridoxal phosphate (R00278, EC 1.4.3.5). Catalysed by pyridoxamine 5'-phosphate oxidase: PFLUO_LOCUS4778 (300790650).
- 3-Aminopropanal => beta-Alanine. 3-Aminopropanal + NAD+ + H2O <=> beta-Alanine + NADH + H+ (R00904, EC 1.2.1.3). Catalysed by aldehyde dehydrogenase (NAD+): PFLUO_LOCUS134 (300786831), PFLUO_LOCUS1831 (300787377), PFLUO_LOCUS2202 (300787790), PFLUO_LOCUS3222 (300788923), PFLUO_LOCUS3696 (300789448), PFLUO_LOCUS6773 (300792866), PFLUO_LOCUS7325 (300793480), PFLUO_LOCUS7931 (300794153), PFLUO_LOCUS8245 (300794502), PFLUO_LOCUS9336 (300795714).
- Tetrahydrofolate => 5,10-Methylenetetrahydrofolate. 5,10-Methylenetetrahydrofolate + Glycine + H2O <=> Tetrahydrofolate + L-Serine (R00945, EC 2.1.2.1). Catalysed by glycine hydroxymethyltransferase: PFLUO_LOCUS4431 (300790266), PFLUO_LOCUS9151 (300795509).
- [Lipoyl-carrier protein E2]-N6-octanoyl-L-lysine => Enzyme N6-(dihydrolipoyl)lysine. [Lipoyl-carrier protein E2]-N6-octanoyl-L-lysine + [Fe-S] cluster scaffold protein carrying a [4Fe-4S]2+ cluster + 2 S-Adenosyl-L-methionine + 2 Reduced [2Fe-2S] ferredoxin + 8 H+ <=> Enzyme N6-(dihydrolipoyl)lysine + [Fe-S] cluster scaffold protein + 2 Hydrogen sulfide + 4 Fe2+ + 2 L-Methionine + 2 5'-Deoxyadenosine + 2 Oxidized [2Fe-2S] ferredoxin (R12423, EC 2.8.1.8). Catalysed by lipoyl synthase: PFLUO_LOCUS698.
- D-Ribose 5-phosphate + D-Glyceraldehyde 3-phosphate + L-Glutamine => Pyridoxal phosphate. D-Ribose 5-phosphate + D-Glyceraldehyde 3-phosphate + L-Glutamine <=> Pyridoxal phosphate + L-Glutamate + 3 H2O + Orthophosphate (R10089, EC 4.3.3.6). Catalysed by pyridoxal 5'-phosphate synthase pdxS subunit: PFLUO_LOCUS6251 (300792287); pyridoxal 5'-phosphate synthase pdxT subunit: PFLUO_LOCUS9447 (300795837).
- 7,8-Dihydroneopterin 3'-triphosphate => 7,8-Dihydroneopterin. 7,8-Dihydroneopterin 3'-triphosphate + 3 H2O <=> 7,8-Dihydroneopterin + 3 Orthophosphate (R04620, EC 3.1.3.1). Catalysed by alkaline phosphatase: PFLUO_LOCUS4419; alkaline phosphatase D: PFLUO_LOCUS5599 (300791561).
- Chorismate => 4-Amino-4-deoxychorismate. Chorismate + L-Glutamine <=> 4-Amino-4-deoxychorismate + L-Glutamate (R01716, EC 2.6.1.85). Catalysed by para-aminobenzoate synthetase: pabA (300788816).
- 4-Amino-4-deoxychorismate => 4-Aminobenzoate. 4-Amino-4-deoxychorismate <=> 4-Aminobenzoate + Pyruvate (R05553, EC 4.1.3.38). Catalysed by 4-amino-4-deoxychorismate lyase: PFLUO_LOCUS553 (300791485), PFLUO_LOCUS556 (300791518).
- Phylloquinone => Phylloquinol. Phylloquinone + NADH + H+ <=> Phylloquinol + NAD+ (R03816, EC 1.6.5.2). Catalysed by NAD(P)H dehydrogenase (quinone): pst2 (300793224).
- Heme => Heme O. Heme + H2O + trans,trans-Farnesyl diphosphate <=> Heme O + Diphosphate (R07411, EC 2.5.1.141). Catalysed by heme o synthase: cox10 (300794201).
- GTP => 7,8-Dihydroneopterin 3'-triphosphate. GTP + H2O <=> 7,8-Dihydroneopterin 3'-triphosphate + Formate (R00424, EC 3.5.4.16). Catalysed by GTP cyclohydrolase IA: PFLUO_LOCUS5526 (300791481).
- 4-Methyl-5-(2-phosphooxyethyl)thiazole + 4-Amino-5-hydroxymethyl-2-methylpyrimidine diphosphate => Thiamin monophosphate. 4-Amino-5-hydroxymethyl-2-methylpyrimidine diphosphate + 4-Methyl-5-(2-phosphooxyethyl)thiazole <=> Diphosphate + Thiamin monophosphate (R03223, EC 2.5.1.3). Catalysed by thiamine-phosphate diphosphorylase / hydroxyethylthiazole kinase: PFLUO_LOCUS9506.
- Menaquinone => Menaquinol. Menaquinone + H+ + NADH <=> Menaquinol + NAD+ (R02964, EC 1.6.5.2). Catalysed by NAD(P)H dehydrogenase (quinone): pst2.
- NAD+ => NADP+. ATP + NAD+ <=> ADP + NADP+ (R00104, EC 2.7.1.23). Catalysed by NAD+ kinase: PFLUO_LOCUS591 (300791907), PFLUO_LOCUS67 (300792784).
- Dihydrofolate <=> Folate. Dihydrofolate + NAD+ <=> Folate + NADH + H+ (R02235, EC 1.5.1.3). Catalysed by dihydrofolate reductase: PFLUO_LOCUS9497.
- Folate => Tetrahydrofolate. Tetrahydrofolate + 2 NAD+ <=> Folate + 2 NADH + 2 H+ (R00937, EC 1.5.1.3). Catalysed by dihydrofolate reductase: PFLUO_LOCUS9497.
- Tetrahydrofolate <=> THF-L-glutamate. ATP + Tetrahydrofolate + L-Glutamate <=> ADP + Orthophosphate + THF-L-glutamate (R00942, EC 6.3.2.17). Catalysed by folylpolyglutamate synthase: PFLUO_LOCUS8011.
- Folate => Tetrahydrofolate. Tetrahydrofolate + 2 NADP+ <=> Folate + 2 NADPH + 2 H+ (R00940, EC 1.5.1.3). Catalysed by dihydrofolate reductase: PFLUO_LOCUS9497.
- Dihydrofolate <=> Folate. Dihydrofolate + NADP+ <=> Folate + NADPH + H+ (R02236, EC 1.5.1.3). Catalysed by dihydrofolate reductase: PFLUO_LOCUS9497.
- Thiamine => 5-(2-Hydroxyethyl)-4-methylthiazole + 4-Amino-5-hydroxymethyl-2-methylpyrimidine. Thiamine + H2O <=> 4-Amino-5-hydroxymethyl-2-methylpyrimidine + 5-(2-Hydroxyethyl)-4-methylthiazole + H+ (R02133, EC 3.5.99.2). Catalysed by hydroxymethylpyrimidine/phosphomethylpyrimidine kinase / thiaminase: PFLUO_LOCUS3860.
- 4-Amino-5-hydroxymethyl-2-methylpyrimidine => 4-Amino-2-methyl-5-(phosphooxymethyl)pyrimidine. ATP + 4-Amino-5-hydroxymethyl-2-methylpyrimidine <=> ADP + 4-Amino-2-methyl-5-(phosphooxymethyl)pyrimidine (R03471, EC 2.7.1.49). Catalysed by hydroxymethylpyrimidine/phosphomethylpyrimidine kinase / thiaminase: PFLUO_LOCUS3860.
- 5-(2-Hydroxyethyl)-4-methylthiazole => 4-Methyl-5-(2-phosphooxyethyl)thiazole. ATP + 5-(2-Hydroxyethyl)-4-methylthiazole <=> ADP + 4-Methyl-5-(2-phosphooxyethyl)thiazole (R04448, EC 2.7.1.50). Catalysed by thiamine-phosphate diphosphorylase / hydroxyethylthiazole kinase: PFLUO_LOCUS9506.
- Enzyme N6-(dihydrolipoyl)lysine <=> Enzyme N6-(lipoyl)lysine. Enzyme N6-(dihydrolipoyl)lysine + NAD+ <=> Enzyme N6-(lipoyl)lysine + NADH + H+ (R07618, EC 1.8.1.4). Catalysed by dihydrolipoyl dehydrogenase: PFLUO_LOCUS486 (300790741).
- Pyridoxal <=> Pyridoxal phosphate. ATP + Pyridoxal <=> ADP + Pyridoxal phosphate (R00174, EC 2.7.1.35). Catalysed by pyridoxine kinase: PFLUO_LOCUS7147 (300793282).
- L-Methionine => S-Adenosyl-L-methionine. Orthophosphate + Diphosphate + S-Adenosyl-L-methionine <=> ATP + L-Methionine + H2O (R00177, EC 2.5.1.6). Catalysed by S-adenosylmethionine synthetase: PFLUO_LOCUS5273 (300791200), PFLUO_LOCUS5724 (300791701).
- Nicotinate => Nicotinate D-ribonucleotide. Nicotinate D-ribonucleotide + Diphosphate + ADP + Orthophosphate <=> Nicotinate + 5-Phospho-alpha-D-ribose 1-diphosphate + ATP + H2O + H+ (R01724, EC 6.3.4.21). Catalysed by nicotinate phosphoribosyltransferase: PFLUO_LOCUS3474 (300789202).
- Pyridoxine <=> Pyridoxine phosphate. ATP + Pyridoxine <=> ADP + Pyridoxine phosphate (R01909, EC 2.7.1.35). Catalysed by pyridoxine kinase: PFLUO_LOCUS7147.
- L-Cysteine => [Enzyme]-S-sulfanylcysteine. [Enzyme]-cysteine + L-Cysteine <=> [Enzyme]-S-sulfanylcysteine + L-Alanine (R07460, EC 2.8.1.7). Catalysed by cysteine desulfurase: PFLUO_LOCUS2178 (300787762).
- 7,8-Dihydrobiopterin => Tetrahydrobiopterin. Tetrahydrobiopterin + NADP+ <=> 7,8-Dihydrobiopterin + NADPH + H+ (R11765, EC 1.5.1.3). Catalysed by dihydrofolate reductase: PFLUO_LOCUS9497.
- THF-polyglutamate <=> THF-polyglutamate. ATP + THF-polyglutamate(n) + L-Glutamate <=> ADP + Orthophosphate + THF-polyglutamate(n+1) (R04241, EC 6.3.2.17). Catalysed by folylpolyglutamate synthase: PFLUO_LOCUS8011.

[Modules complete in this genome]
- Ubiquinone biosynthesis, eukaryotes, 4-hydroxybenzoate + polyprenyl-PP => ubiquinone (M00128)
- Adenine ribonucleotide biosynthesis, IMP => ADP,ATP (M00049)
- De novo pyrimidine biosynthesis, glutamine (+ PRPP) => UMP (M00051)
- Pyrimidine ribonucleotide biosynthesis, UMP => UDP/UTP,CDP/CTP (M00052)
- Glutathione biosynthesis, glutamate => glutathione (M00118)
- Biotin biosynthesis, pimeloyl-ACP/CoA => biotin (M00123)
- Heme biosynthesis, animals and fungi, glycine => heme (M00868)
- Lipoic acid biosynthesis, eukaryotes, octanoyl-ACP => dihydrolipoyl-H (M00882)
- Molybdenum cofactor biosynthesis, GTP => molybdenum cofactor (M00880)
- Pyridoxal phosphate biosynthesis, R5P + glyceraldehyde-3P + glutamine => pyridoxal-P (M00916)
- Thiamine biosynthesis, pyridoxal-5P => TMP/thiamine/TPP (M00898)
